One subsystem of HOT1A3_Genbank_annotations_parsed_by_Pathway_Tools_nogap_model_SEED_model (wosnat/HOT1A3-model), a genome-scale metabolic model of an organism or community that the file does not name: 3 reactions and 3 genes.
The model file names no subsystems; reactions are grouped by the subsystem or pathway that their identifiers have in BiGG, VMH, KEGG or MetaCyc, so a group may be only a fragment of its pathway.

1. UTP:alpha-D-glucose-1-phosphate uridylyltransferase, EC 2.7.7.9
   UTP + Glucose-1-phosphate → PPi + UDP-glucose  (cytosol_0)
   Genes: ACZ81_RS04730

2. 2-Dehydro-3-deoxy-D-gluconate:NAD+ 5-oxidoreductase, EC 1.1.1.125, 1.1.1.127
   NAD + 2-keto-3-deoxygluconate ⇌ NADH + H+ + 2,5-Diketo-3-deoxy-D-gluconate  (cytosol_0)
   Genes: ACZ81_RS11845

3. D Galacturonate aldose ketose isomerase, EC 5.3.1.12
   D-Galacturonate ⇌ D-Tagaturonate  (cytosol_0)
   Genes: ACZ81_RS11880

Subsystem: Pentose and glucuronate interconversions